Path2Models BMID000000141233: Fatty acid degradation
Organism: Azobacteroides pseudotrichonymphae genomovar. CFP2
1 reaction and 1 gene.
The model assigns no subsystems; reactions are grouped by the KEGG pathway of their KEGG reaction, so a group may be only a fragment of its pathway. Arrows are two-way because the pipeline did not curate directions.

reaction | equation | compartment | EC | gene rule | PMID
(S)-3-Hydroxybutanoyl-CoA:NAD+ oxidoreductase | H(+) + NADH(2-) + acetoacetyl-CoA(4-) ⇌ (S)-3-hydroxybutanoyl-CoA(4-) + NAD(+) | intracellular | 1.1.1.157, 1.1.1.211, 1.1.1.35 | CFPG_107 | -